# Streptomycin biosynthesis - Sphingopyxis sp. USTB-05
KEGG pathway spus00521
Organism: Sphingopyxis sp. USTB-05 (Prokaryotes > Bacteria > Alphaproteobacteria > Sphingopyxis)
Derived from the reference map by orthology, which does not show that the pathway is active here.
Only part of this genome's gene assignments is listed here.
Class: Metabolism > Biosynthesis of other secondary metabolites

Streptomycin is an aminocyclitol-aminoglycoside antibiotic produced by Streptomyces griseus. Streptomycin consists of aminocyclitol (streptidine), 6-deoxyhexose (streptose), and N-methyl-L-glucosamine moieties, which are formed by independent biosynthetic pathways. All of the moieties are derived from D-glucose. The streptidine moiety is synthesized via myo-inositol, which is then oxidized at C-1 and transaminated to give scyllo-inosamine. After phosphorylation, the compound is transamidinated by arginine. The same procedure is repeated at the C-3 position. The streptose moiety is made from D-glucose via a dTDP-glucose pathway. The exact biosynthetic route for the N-methyl-L-glucosamine moiety is unknown, though the biosynthetic gene cluster have been proposed.

## dTDP-L-Rha biosynthesis, Glc-1P => dTDP-L-Rha (module M00793, complete in this genome)
1) D-Glucose 1-phosphate => dTDP-glucose. dTTP + D-Glucose 1-phosphate <=> Diphosphate + dTDP-glucose (R02328, EC 2.7.7.24). Catalysed by glucose-1-phosphate thymidylyltransferase: rfbA (KEC45_07430).
2) dTDP-glucose => dTDP-4-oxo-6-deoxy-D-glucose. dTDP-glucose <=> dTDP-4-oxo-6-deoxy-D-glucose + H2O (R06513, EC 4.2.1.46). Catalysed by dTDP-glucose 4,6-dehydratase: rfbB (KEC45_07440).
3) dTDP-4-oxo-6-deoxy-D-glucose <=> dTDP-4-dehydro-beta-L-rhamnose (R06514, EC 5.1.3.13). Catalysed by dTDP-4-dehydrorhamnose 3,5-epimerase: rfbC (KEC45_07445).
4) dTDP-4-dehydro-beta-L-rhamnose => dTDP-L-rhamnose. dTDP-L-rhamnose + NADP+ <=> dTDP-4-dehydro-beta-L-rhamnose + NADPH + H+ (R02777, EC 1.1.1.133). Catalysed by dTDP-4-dehydrorhamnose reductase: rfbD (KEC45_07435).

## Further reactions
  1D-myo-Inositol 3-phosphate => myo-Inositol. 1D-myo-Inositol 3-phosphate + H2O <=> myo-Inositol + Orthophosphate (R01187, EC 3.1.3.25). Catalysed by myo-inositol-1(or 4)-monophosphatase: KEC45_09175, KEC45_15435.
  D-Glucose => D-Glucose 6-phosphate. ATP + D-Glucose <=> ADP + D-Glucose 6-phosphate (R00299, EC 2.7.1.2). Catalysed by glucokinase: KEC45_08040.

## Modules complete in this genome
  dTDP-L-Rha biosynthesis, Glc-1P => dTDP-L-Rha (M00793)
